One subsystem of iRJ1321_auto (svooss/iSO1949_N_oceanica-GEM), a genome-scale metabolic model of an organism or community that the file does not name: 1 reaction.

Boundary reactions, extracellular, leaves the system: Hydrogen.

Subsystem: Modeling: hypothetical storage / Exchange